One subsystem of SRR22360839_bin.3 (ParkinsonLab/Chicken_microbiome), a genome-scale metabolic model of an organism or community that the file does not name: 33 reactions and 5 genes.

reaction | equation | compartment | EC | gene rule | PMID
Butyryl-[acyl-carrier protein]:malonyl-CoA C-acyltransferase(decarboxylating, oxoacyl- and enoyl-reducing) | H+ + NADH + But-2-enoyl-[acyl-carrier protein] → NAD + Butyryl-ACP | cytosol | 1.3.1.9 | k141_114782_1231_2172 | -
butyryl-[acyl-carrier protein]:malonyl-[acyl-carrier-protein] C-acyltransferase (decarboxylating) | H+ + Butyryl-ACP + Malonyl-acyl-carrierprotein- → CO2 + ACP + 3-Oxohexanoyl-[acp] | cytosol | 2.3.1.179, 2.3.1.41 | k141_114782_237_1208 or k141_35842_1946_978 or k141_52095_2_1033 | -
Tetradecanoyl-[acyl-carrier protein]:malonyl-CoA C-acyltransferase(decarboxylating, oxoacyl- and enoyl-reducing) | H+ + NADH + (2E)-Tetradecenoyl-[acp] → NAD + Myristoyl-ACP | cytosol | 1.3.1.9 | k141_114782_1231_2172 | -
Tetradecanoyl-[acyl-carrier protein]:malonyl-[acyl-carrier-protein] C-acyltransferase (decarboxylating) | H+ + Myristoyl-ACP + Malonyl-acyl-carrierprotein- → CO2 + ACP + 3-oxohexadecanoyl-acp | cytosol | 2.3.1.179, 2.3.1.41 | k141_114782_237_1208 or k141_35842_1946_978 or k141_52095_2_1033 | -
Dodecanoyl-[acyl-carrier protein]:malonyl-CoA C-acyltransferase(decarboxylating, oxoacyl- and enoyl-reducing) | H+ + NADH + (2E)-Dodecenoyl-[acp] → NAD + Dodecanoyl-ACP | cytosol | 1.3.1.9 | k141_114782_1231_2172 | -
dodecanoyl-[acyl-carrier-protein]:malonyl-[acyl-carrier-protein] C-acyltransferase (decarboxylating) | H+ + Dodecanoyl-ACP + Malonyl-acyl-carrierprotein- → CO2 + ACP + 3-oxotetradecanoyl-acp | cytosol | 2.3.1.179, 2.3.1.41 | k141_114782_237_1208 or k141_35842_1946_978 or k141_52095_2_1033 | -
Dodecanoyl-[acyl-carrier-protein] hydrolase | H2O + Dodecanoyl-ACP → H+ + ACP + ddca | cytosol | 3.1.2.21 | k141_46554_1973_180 | -
Octanoyl-[acyl-carrier protein]:malonyl-CoA C-acyltransferase(decarboxylating, oxoacyl- and enoyl-reducing) | H+ + NADH + (2E)-Octenoyl-[acp] → NAD + Octanoyl-ACP | cytosol | 1.3.1.9 | k141_114782_1231_2172 | -
Octanoyl-[acyl-carrier protein]:malonyl-[acyl-carrier-protein] C-acyltransferase (decarboxylating) | H+ + Octanoyl-ACP + Malonyl-acyl-carrierprotein- → CO2 + 3-oxodecanoyl-acp + ACP | cytosol | 2.3.1.179, 2.3.1.41 | k141_114782_237_1208 or k141_35842_1946_978 or k141_52095_2_1033 | -
Hexanoyl-[acyl-carrier protein]:malonyl-CoA C-acyltransferase(decarboxylating, oxoacyl- and enoyl-reducing) | H+ + NADH + (2E)-Hexenoyl-[acp] → NAD + Hexanoyl-ACP | cytosol | 1.3.1.9 | k141_114782_1231_2172 | -
hexanoyl-[acyl-carrier protein]:malonyl-[acyl-carrier-protein] C-acyltransferase (decarboxylating) | H+ + Hexanoyl-ACP + Malonyl-acyl-carrierprotein- → CO2 + ACP + 3-oxooctanoyl-acp | cytosol | 2.3.1.179, 2.3.1.41 | k141_114782_237_1208 or k141_35842_1946_978 or k141_52095_2_1033 | -
Decanoyl-[acyl-carrier protein]:malonyl-CoA C-acyltransferase(decarboxylating, oxoacyl- and enoyl-reducing) | H+ + NADH + (2E)-Decenoyl-[acp] → NAD + Decanoyl-ACP | cytosol | 1.3.1.9 | k141_114782_1231_2172 | -
Decanoyl-[acyl-carrier protein]:malonyl-[acyl-carrier-protein] C-acyltransferase (decarboxylating) | H+ + Decanoyl-ACP + Malonyl-acyl-carrierprotein- → CO2 + ACP + 3-oxododecanoyl-acp | cytosol | 2.3.1.179, 2.3.1.41 | k141_114782_237_1208 or k141_35842_1946_978 or k141_52095_2_1033 | -
Hexadecanoyl-[acyl-carrier protein]:malonyl-CoA C-acyltransferase(decarboxylating, oxoacyl- and enoyl-reducing) | H+ + NADH + (2E)-Hexadecenoyl-[acp] → NAD + hexadecanoyl-acp | cytosol | 1.3.1.9 | k141_114782_1231_2172 | -
acyl-[acyl-carrier-protein]:NAD+ oxidoreductase | H+ + NADH + trans-2,3-Dehydroacyl-[acyl-carrier protein] → NAD + Acyl-[acyl-carrier protein] | cytosol | 1.3.1.9 | k141_114782_1231_2172 | -
rxn07579 | H+ + NADH + (2E)-Octadecenoyl-[acp] → NAD + Stearoyl-[acyl-carrier protein] | cytosol | 1.3.1.9 | k141_114782_1231_2172 | -
3-oxoacyl-[acyl-carrier-protein] synthase (n-C12:1) | H+ + Malonyl-acyl-carrierprotein- + cis-dec-3-enoyl-[acyl-carrier protein] → CO2 + ACP + 3-oxo-cis-dodec-5-enoyl-[acyl-carrier protein] | cytosol | 2.3.1.179, 2.3.1.41 | k141_35842_1946_978 or k141_52095_2_1033 | -
enoyl-[acyl-carrier-protein] reductase (NADH) (n-C12:1) | H+ + NADH + trans-3-cis-5-dodecenoyl-[acyl-carrier protein] ⇌ NAD + cis-dodec-5-enoyl-[acyl-carrier protein] | cytosol | 1.3.1.9 | k141_114782_1231_2172 | -
3-oxoacyl-[acyl-carrier-protein] synthase (n-C14:1) | H+ + Malonyl-acyl-carrierprotein- + cis-dodec-5-enoyl-[acyl-carrier protein] → CO2 + ACP + 3-oxo-cis-myristol-7-eoyl-[acyl-carrier protein] | cytosol | 2.3.1.179, 2.3.1.41 | k141_35842_1946_978 or k141_52095_2_1033 | -
enoyl-[acyl-carrier-protein] reductase (NADH) (n-C14:1) | H+ + NADH + trans-3-cis-7-myristoleoyl-[acyl-carrier protein] ⇌ NAD + Tetradecenoyl-ACP | cytosol | 1.3.1.9 | k141_114782_1231_2172 | -
3-oxoacyl-[acyl-carrier-protein] synthase (n-C16:1) | H+ + Malonyl-acyl-carrierprotein- + Tetradecenoyl-ACP → CO2 + ACP + 3-oxo-cis-palm-9-eoyl-[acyl-carrier protein] | cytosol | 2.3.1.179, 2.3.1.41 | k141_35842_1946_978 or k141_52095_2_1033 | -
trans hexadecenoyl-[acp] reductase | H+ + NADH + (2E)-Hexadecenoyl-[acp] → NAD + Palmitoyl-ACP | cytosol | 1.3.1.9 | k141_114782_1231_2172 | -
3-oxoacyl-[acyl-carrier-protein] synthase (n-C18:0) | H+ + Malonyl-acyl-carrierprotein- + Palmitoyl-ACP → CO2 + ACP + 3-Oxooctadecanoyl-[acyl-carrier protein] | cytosol | 2.3.1.179, 2.3.1.41 | k141_35842_1946_978 or k141_52095_2_1033 | -
enoyl-[acyl-carrier-protein] reductase (NADH) (n-C16:1) | H+ + NADH + trans-3-cis-9-palmitoleoyl-[acyl-carrier protein] ⇌ NAD + Hexadecenoyl-ACP | cytosol | 1.3.1.9 | k141_114782_1231_2172 | -
3-oxoacyl-[acyl-carrier-protein] synthase (n-C18:1) | H+ + Malonyl-acyl-carrierprotein- + Hexadecenoyl-ACP → CO2 + ACP + 3-oxo-cis-vacc-11-enoyl-[acyl-carrier protein] | cytosol | 2.3.1.179, 2.3.1.41 | k141_35842_1946_978 or k141_52095_2_1033 | -
enoyl-[acyl-carrier-protein] reductase (NADH) (n-C18:1) | H+ + NADH + trans-3-cis-11-vacceoyl-[acyl-carrier protein] ⇌ NAD + Octadecenoyl-ACP | cytosol | 1.3.1.9 | k141_114782_1231_2172 | -
b-ketoacyl synthetase (Iso-C14:0) | 12 H+ + 8 NADPH + 4 Malonyl-acyl-carrierprotein- + Iso-C6:0 ACP → 4 H2O + 4 CO2 + 8 NADP + 4 ACP + Iso-C14:0 ACP | cytosol | 2.3.1.179, 2.3.1.41 | k141_35842_1946_978 or k141_52095_2_1033 | -
b-ketoacyl synthetase (Iso-C15:0) | 12 H+ + 8 NADPH + 4 Malonyl-acyl-carrierprotein- + Iso-C7:0 ACP → 4 H2O + 4 CO2 + 8 NADP + 4 ACP + iso-C15:0 ACP | cytosol | 2.3.1.179, 2.3.1.41 | k141_35842_1946_978 or k141_52095_2_1033 | -
b-ketoacyl synthetase (C15:0) | 15 H+ + 10 NADPH + 5 Malonyl-acyl-carrierprotein- + Fatty Acid (n-C5:0 ACP) → 5 H2O + 5 CO2 + 10 NADP + 5 ACP + pentadecanoyl-ACP (n-C15:0ACP) | cytosol | 2.3.1.179, 2.3.1.41 | k141_35842_1946_978 or k141_52095_2_1033 | -
b-ketoacyl synthetase (Iso-C16:0) | 15 H+ + 10 NADPH + 5 Malonyl-acyl-carrierprotein- + Iso-C6:0 ACP → 5 H2O + 5 CO2 + 10 NADP + 5 ACP + Iso-C16:0 ACP | cytosol | 2.3.1.179, 2.3.1.41 | k141_35842_1946_978 or k141_52095_2_1033 | -
b-ketoacyl synthetase (C17:0) | 18 H+ + 12 NADPH + 6 Malonyl-acyl-carrierprotein- + Fatty Acid (n-C5:0 ACP) → 6 H2O + 6 CO2 + 12 NADP + 6 ACP + heptadecanoyl-ACP (n-C17:0ACP) | cytosol | 2.3.1.179, 2.3.1.41 | k141_35842_1946_978 or k141_52095_2_1033 | -
MALONYL-ACPDECARBOX-RXN | H+ + Malonyl-acyl-carrierprotein- → CO2 + Acetyl-ACP | cytosol | 2.3.1.179, 2.3.1.41 | k141_35842_1946_978 or k141_52095_2_1033 | -
Acyl-[acyl-carrier-protein]:malonyl-[acyl-carrier-protein] C-acyltransferase (decarboxylating) | H+ + Malonyl-acyl-carrierprotein- + Acetyl-ACP → CO2 + ACP + Acetoacetyl-ACP | cytosol | 2.3.1.179, 2.3.1.41 | k141_114782_237_1208 or k141_35842_1946_978 or k141_52095_2_1033 | -

Genes: k141_114782_1231_2172, k141_114782_237_1208, k141_35842_1946_978, k141_52095_2_1033, k141_46554_1973_180

Subsystem: palmitoleate biosynthesis I (from (5Z)-dodec-5-enoate)